Pentose phosphate pathway in Homo sapiens
Subsystem of Generic genome-scale metabolic model of Homo sapiens (QuantitativeBiology/ai-hackathon-humangem), a genome-scale metabolic model of Homo sapiens. It holds 26 reactions and 25 genes.

reaction | equation | compartment | EC | gene rule | PMID
D-ribose-5-phosphate aldose-ketose-isomerase | ribose-5-phosphate <-> ribulose-5-phosphate | endoplasmic reticulum | 5.3.1.6 | RPIA | 14690456, 14988808, 15234337, 2843500
D-Ribose 1,5-phosphomutase | ribose-1-phosphate <-> ribose-5-phosphate | cytosol | 5.4.2.2, 5.4.2.7 | PGM2 | 14953458, 3023765, 5769188, 8050998
ATP:D-ribose-5-phosphate diphosphotransferase | ATP + ribose-5-phosphate -> AMP + H+ + PRPP | cytosol | 2.7.6.1 | PRPS2 or PRPS1 or PRPS1L1 | 11101685, 7572345
ATP:D-ribose 5-phosphotransferase | ADP + H+ + ribose-5-phosphate <-> ATP + ribose | cytosol | 2.7.1.15 | RBKS | 13295274, 17618002
aldehyde dehydrogenase [NAD(P)(+)] (ribose) | H+ + NADH + ribose <-> NAD+ + ribitol | cytosol | 1.2.1.5 | ALDH3B1 or ALDH3A1 or ALDH3B2 or ALDH1A3 | 15234337
D-ribose-5-phosphate aldose-ketose-isomerase | ribose-5-phosphate <-> ribulose-5-phosphate | cytosol | 5.3.1.6 | RPIA | 14690456, 14988808, 15234337, 2843500
D-Ribulose-5-phosphate 3-epimerase | D-xylulose-5-phosphate <-> ribulose-5-phosphate | cytosol | 5.1.3.1 | RPE or RPEL1 | 15234337, 234468, 2843500
transketolase (D-xylulose-5-phosphate) | D-xylulose-5-phosphate + ribose-5-phosphate <-> D-glyceraldehyde 3-phosphate + sedoheptulose-7-phosphate | cytosol | 2.2.1.1 | TKTL1 or TKTL2 or TKT | 13385248, 2495942
deoxyribose-phosphate aldolase | 2-deoxy-D-ribose-5-phosphate <-> acetaldehyde + D-glyceraldehyde 3-phosphate | cytosol | 4.1.2.4 | DERA | 4989681, 9226884
D-Fructose 6-phosphate:D-glyceraldehyde-3-phosphate glycolaldehyde transferase | D-xylulose-5-phosphate + erythrose-4-phosphate <-> fructose-6-phosphate + D-glyceraldehyde 3-phosphate | cytosol | 2.2.1.1 | TKTL1 or TKTL2 or TKT | 234468, 2495942, 2843500, 3089282, 5141430, 7115375, 7154948, 9924800
sedoheptulose-7-phosphate:D-glyceraldehyde-3-phosphate glyceronetransferase | D-glyceraldehyde 3-phosphate + sedoheptulose-7-phosphate <-> erythrose-4-phosphate + fructose-6-phosphate | cytosol | 2.2.1.2 | TALDO1 | 8549825
ATP:Sedoheptulose 7-phosphate 1-phosphotransferase | ATP + sedoheptulose-7-phosphate -> ADP + H+ + sedoheptulose-1,7-bisphosphate | cytosol | 2.7.1.11 | PFKP or PFKL | 4084320, 4272358
MAR20070 | H2O + sedoheptulose-1,7-bisphosphate -> Pi + sedoheptulose-7-phosphate | cytosol | 3.1.3.11 | - | 6998788
ATP:sedoheptulose 7-phosphate | ATP + sedoheptulose <-> ADP + H+ + sedoheptulose-7-phosphate | cytosol | 2.7.1.14 | SHPK | -
2-deoxy-D-ribose 1-phosphate 1,5-phosphomutase | 2-deoxy-D-ribose-1-phosphate <-> 2-deoxy-D-ribose-5-phosphate | cytosol | 5.4.2.7 | PGM2 | 3023765
ATP:2-deoxy-D-ribose 5-phosphotransferase | ATP + deoxyribose -> 2-deoxy-D-ribose-5-phosphate + ADP + H+ | cytosol | 2.7.1.15 | RBKS | -
Glucose 6-Phosphate Dehydrogenase | glucose-6-phosphate + NADP+ -> glucono-1,5-lactone-6-phosphate + H+ + NADPH | cytosol | 1.1.1.49 | G6PD | 13575411, 15774558, 16756494, 2753047, 4169027, 4382012
6-Phospho-D-glucono-1,5-lactone lactonohydrolase | glucono-1,5-lactone-6-phosphate + H2O -> 6-phospho-D-gluconate + H+ | cytosol | 3.1.1.31 | PGLS | 3858849, 3932573, 6852020, 971315
Phosphogluconate dehydrogenase | 6-phospho-D-gluconate + NADP+ -> CO2 + NADPH + ribulose-5-phosphate | cytosol | 1.1.1.44 | PGD | 12398160, 1504088, 15558954, 16756494, 2753047, 3943305, 6212636, 7194116, 7225115, 7623792, 4382012, 13575411
ATP:D-gluconate 6-phosphotransferase | 6-phospho-D-gluconate + ADP + H+ <-> ATP + D-gluconic acid | cytosol | 2.3.1.57 | IDNK | 10978316
ATP:sedoheptulose 1-phosphotransferase | ATP + sedoheptulose <-> ADP + H+ + sedoheptulose-1-phosphate | cytosol | 2.7.1.3 | - | -
L-Arabinitol 4-Dehydrogenase | NAD+ + D-Arabitol <-> H+ + L-xylulose + NADH | cytosol | 3.1.1.4 | - | 16435225
D-glucose-6-phosphate:NADP+ 1-oxidoreductase | glucose-6-phosphate + NADP+ -> glucono-1,5-lactone-6-phosphate + H+ + NADPH | endoplasmic reticulum | 1.1.1.49 | G6PD | 15774558, 16756494, 2753047, 4169027
6-Phospho-D-glucono-1,5-lactone lactonohydrolase | glucono-1,5-lactone-6-phosphate + H2O -> 6-phospho-D-gluconate + H+ | endoplasmic reticulum | 3.1.1.31 | H6PD | 3858849, 3932573, 6852020, 971315
6-phospho-D-gluconate:NADP+ 2-oxidoreductase (decarboxylating) | 6-phospho-D-gluconate + NADP+ -> CO2 + NADPH + ribulose-5-phosphate | endoplasmic reticulum | 1.1.1.44 | - | 12398160, 1504088, 15558954, 16756494, 2753047, 3943305, 6212636, 7194116, 7225115, 7623792
D-glucose-6-phosphate:NAD+ 1-oxidoreductase | glucono-1,5-lactone-6-phosphate + H+ + NADH <-> glucose-6-phosphate + NAD+ | endoplasmic reticulum | 3.1.1.31 | H6PD | -

Genes: PRPS2, PRPS1, PRPS1L1, G6PD, RBKS, RPIA, PGM2, DERA, TKTL1, TKTL2, TKT, PGD, IDNK, RPE, RPEL1, TALDO1, PFKP, PFKL, H6PD, PGLS, ALDH3B1, ALDH3A1, ALDH3B2, ALDH1A3, SHPK